One subsystem of AGORA2 Salmonella enterica subsp enterica serovar Newport str CVM 33953, a genome-scale metabolic model of Salmonella enterica subsp enterica serovar Newport str CVM 33953, version 2.01: 21 reactions and 21 genes.

- Acetyl-CoA + Butanoyl-CoA <=> 3-Oxohexanoyl-CoA + CoA in the cytosol. acetyl-CoA C-acyltransferase (butanoyl-CoA) (r) (EC 2.3.1.16), encoded by (WP_000438783.1 or WP_001248130.1 or SEEN953_RS46370 or SEEN953_RS39595) or (SEEN953_RS25945 or SEEN953_RS46370 or WP_000665980.1 or SEEN953_RS39595).
- Acetyl-CoA + Hexanoyl-CoA (n-C6:0CoA) <=> 3-Oxooctanoyl-CoA + CoA in the cytosol. acetyl-CoA C-acyltransferase (hexanoyl-CoA) (r) (EC 2.3.1.16), encoded by WP_001248130.1 or SEEN953_RS39595 or SEEN953_RS46370 or WP_000438783.1.
- Acetyl-CoA + Octanoyl-CoA (n-C8:0CoA) <=> 3-Oxodecanoyl-CoA + CoA in the cytosol. acetyl-CoA C-acyltransferase (octanoyl-CoA) (r) (EC 2.3.1.16), encoded by WP_000438783.1 or SEEN953_RS46370 or SEEN953_RS39595 or WP_001248130.1.
- Acetyl-CoA + Decanoyl-CoA (n-C10:0CoA) <=> 3-Oxododecanoyl-CoA + CoA in the cytosol. acetyl-CoA C-acyltransferase (decanoyl-CoA) (r) (EC 2.3.1.16), encoded by SEEN953_RS39595 or SEEN953_RS46370 or WP_001248130.1 or WP_000438783.1.
- Acetyl-CoA + Dodecanoyl-CoA (n-C12:0CoA) <=> 3-Oxotetradecanoyl-CoA + CoA in the cytosol. acetyl-CoA C-acyltransferase (dodecanoyl-CoA) (r) (EC 2.3.1.16), encoded by WP_000438783.1 or WP_001248130.1 or SEEN953_RS46370 or SEEN953_RS39595.
- Acetyl-CoA + Tetradecanoyl-CoA (n-C14:0CoA) <=> 3-oxopalmitoyl-CoA(4-) + CoA in the cytosol. acetyl-CoA C-acyltransferase (tetradecanoyl-CoA) (r) (EC 2.3.1.16), encoded by SEEN953_RS46370 or SEEN953_RS39595 or WP_001248130.1 or WP_000438783.1.
- H2O + O-Acylcarnitine <=> R total + L-Carnitine + H+ in the cytosol. O-Acylcarnitine acylhydrolase, encoded by WP_000815461.1 or SEEN953_RS24525.
- L-Carnitine + crotonobetainyl-CoA <=> L-Carnitinyl-CoA + crotonobetaine in the cytosol. crotonobetainyl-CoA: carnitine CoA transferase (EC 2.8.3.21), encoded by SEEN953_RS45620.
- gamma-butyrobetainyl-CoA + NAD+ <=> crotonobetainyl-CoA + H+ + NADH in the cytosol. Butyrobetainyl-CoA conversion to crotonobetainyl-CoA, no gene assigned.
- cis,cis-11,14-eicosadienoyl-CoA + H2O => CoA + Cis,Cis-11,14-Eicosadienoic Acid + H+ in the cytosol. Acylcoa Hydrolase, Cis, Cis-11, 14-Eicosadienoyl Coenzyme A, encoded by WP_000425484.1 or SEEN953_RS33985.
- (13Z,16Z)-Docosadi-13,16-enoyl-CoA + H2O <=> CoA + 13,16-Docosadienoic acid + 2 H+ in the cytosol. (13Z,16Z)-Docosadi-13,16-enoyl-CoA hydrolase, encoded by WP_000425484.1 or SEEN953_RS33985.
- H2O + Octanoyl-ACP (n-C8:0ACP) => acyl carrier protein + H+ + octanoate (n-C8:0) in the cytosol. fatty-acyl-ACP hydrolase (EC 3.1.2.21), encoded by WP_000425484.1 or SEEN953_RS33985.
- acyl carrier protein + Acetyl-CoA <=> Acetyl-ACP + CoA in the cytosol. Acetyl Coenzyme A Acp Transacylase (EC 2.3.1.38), encoded by SEEN953_RS36960 and SEEN953_RS36940.
- Decanoyl-ACP (n-C10:0ACP) + H2O <=> acyl carrier protein + caprate + H+ in the cytosol. fatty-acyl-ACP hydrolase, encoded by SEEN953_RS33985 or WP_000425484.1.
- acyl carrier protein + Malonyl-CoA <=> CoA + Malonyl-[acyl-carrier protein] in the cytosol. Malonyl Coenzyme A-Acp Transacylase (EC 2.3.1.85), encoded by SEEN953_RS36945 or WP_000191347.1.
- (S)-3-Hydroxyacyl-CoA + NAD+ <=> 3-Oxoacyl-CoA + H+ + NADH in the cytosol. (3S)-3-Hydroxyacyl-CoA:NAD+ oxidoreductase, encoded by SEEN953_RS46365 or SEEN953_RS39590.
- clupanodonyl CoA + H2O => clupanodonic acid + CoA + H+ in the cytosol. Palmitoyl Coenzyme A Hydrolase (EC 3.1.2.2), encoded by SEEN953_RS33985 or WP_000425484.1.
- 11Z,14Z,17Z-Eicosatrienoyl Coenzyme A + H2O => 11,14,17-Eicosatrienoic acid + CoA + H+ in the cytosol. Palmitoyl Coenzyme A Hydrolase (EC 3.1.2.2), encoded by WP_000425484.1 or SEEN953_RS33985.
- adrenyl coenzyme A + H2O => adrenic acid + CoA + H+ in the cytosol. Palmitoyl Coenzyme A Hydrolase (EC 3.1.2.2), encoded by SEEN953_RS33985 or WP_000425484.1.
- O2 + Palmitoyl-CoA (n-C16:0CoA) + All-trans-Retinol => Retinyl Palmitate + CoA + H2O in the cytosol. Palmitoyl-CoA:retinol O-acyltransferase, encoded by WP_000582924.1 or WP_000086692.1 or SEEN953_RS39340.
- H2O + leukotriene C4(2-) <=> L-glutamate + Leukotriene D4 in the cytosol. (5-Glutamyl)-Peptide:Amino-Acid 5-Glutamyltransferase Arachidonic Acid Metabolism (EC 3.4.19.14), encoded by WP_001113049.1.

Genes: WP_000438783.1, WP_001248130.1, SEEN953_RS46370, SEEN953_RS39595, SEEN953_RS25945, WP_000665980.1, WP_000815461.1, SEEN953_RS24525, SEEN953_RS36960, SEEN953_RS36940, WP_000425484.1, SEEN953_RS33985, SEEN953_RS45620, SEEN953_RS46365, SEEN953_RS39590, SEEN953_RS36945, WP_000191347.1, WP_000582924.1, WP_000086692.1, SEEN953_RS39340, WP_001113049.1

Subsystem: Fatty acid oxidation